Organism: Mus musculus
Category: Metabolite Pathway / Metabolic

Summary
A triglyceride (TG, triacylglycerol, TAG, or triacylglyceride) is an ester derived from glycerol and three fatty acids. Triglycerides are the main constituents of body fat in humans and other animals, as well as vegetable fat. They are also present in the blood to enable the bidirectional transference of adipose fat and blood glucose from the liver, and are a major component of human skin oils. (Wikipedia) De novo biosynthesis of triglycerides is also known as the phosphatidic acid pathway, and it is mainly associated with the liver and adipose tissue. All membrane-localized enzymes are coloured dark green in the image. First, dihydroxyacetone phosphate (or glycerone phosphate) from glycolysis is used by the cytosolic enzyme glycerol-3-phosphate dehydrogenase [NAD(+)] to synthesize sn-glycerol 3-phosphate. Second, the mitochondrial outer membrane enzyme glycerol-3-phosphate acyltransferase esterifies an acyl-group to the sn-1 position of sn-glycerol 3-phosphate to form 1-acyl-sn-glycerol 3-phosphate (lysophosphatidic acid or LPA). The next three steps are localized to the endoplasmic reticulum membrane. The enzyme 1-acyl-sn-glycerol-3-phosphate acyltransferase converts LPA into phosphatidic acid (1,2-diacyl-sn-glycerol 3-phosphate) by esterifying an acyl-group to the sn-2 position of the glycerol backbone. Next, magnesium-dependent phosphatidate phosphatase catalyzes the conversion of phosphatidic acid into diacylglycerol. Last, the enzyme diacylglycerol O-acyltransferase synthesizes triacylglycerol from diacylglycerol and a fatty acyl-CoA.

Reactions among these elements
1. Dihydroxyacetone phosphate + NADH => Glycerol 3-phosphate + NAD; catalysed by Glycerol-3-phosphate dehydrogenase [NAD(+)], cytoplasmic (Gpd1)
2. Isoheneicosanoyl-CoA + Glycerol 3-phosphate => Coenzyme A + LysoPA(i-21:0/0:0); catalysed by Glycerol-3-phosphate acyltransferase (Gpam)
3. LysoPA(i-21:0/0:0) + Isopentadecanoyl-CoA => Coenzyme A + PA(i-21:0/i-15:0); catalysed by 1-Acyl-sn-glycerol-3-phosphate acyltransferase (Agpat2)
4. PA(i-21:0/i-15:0) + Water => DG(i-21:0/i-15:0/0:0) + Phosphate; catalysed by Phosphatidate phosphatase (Lpin1)
5. DG(i-21:0/i-15:0/0:0) + Isoeicosanoyl-CoA => TG(i-21:0/i-15:0/i-20:0) + Coenzyme A; catalysed by Diacylglycerol O-acyltransferase

Proteins
Glycerol-3-phosphate dehydrogenase [NAD(+)], cytoplasmic (Gpd1, P13707)

Metabolites
Coenzyme A; DG(i-21:0/i-15:0/0:0); Dihydroxyacetone phosphate; Glycerol 3-phosphate; Hydrogen Ion; Isoeicosanoyl-CoA; Isoheneicosanoyl-CoA; Isopentadecanoyl-CoA; LysoPA(i-21:0/0:0); NAD; NADH; PA(i-21:0/i-15:0); Phosphate; TG(i-21:0/i-15:0/i-20:0); Water

References
PMID 3027100, PMID 3755721, PMID 3015943, PMID 1721057, PMID 16682971, PMID 16141072, PMID 9299423, PMID 14656967, PMID 15367102, PMID 11792863, PMID 11138012, PMID 9789033

Pathway: De Novo Triacylglycerol Biosynthesis TG(i-21:0/i-15:0/i-20:0) (SMP0148548)